SRR9274822.asm1 (Gibbons-Lab/2021_microbiome_course_data): Transport, Outer Membrane Porin
Organism: an organism or community that the file does not name
78 reactions and 1 gene.
The model file names no subsystems; reactions are grouped by the subsystem or pathway that their identifiers have in BiGG, VMH, KEGG or MetaCyc, so a group may be only a fragment of its pathway.

1. 4-aminobutyrate transport via diffusion (extracellular to periplasm)
   4-Aminobutanoate [extracellular space] ⇌ 4-Aminobutanoate [periplasm]

2. N-Acetyl-D-glucosamine transport via diffusion (extracellular to periplasm)
   N-Acetyl-D-glucosamine [extracellular space] ⇌ N-Acetyl-D-glucosamine [periplasm]

3. Adenine transport via diffusion (extracellular to periplasm)
   Adenine [extracellular space] ⇌ Adenine [periplasm]

4. AEP transport via diffusion extracellular to periplasm
   2-Aminoethylphosphonate [extracellular space] ⇌ 2-Aminoethylphosphonate [periplasm]

5. Alpha-ketoglutarate transport via diffusion (extracellular to periplasm)
   2-Oxoglutarate [extracellular space] ⇌ 2-Oxoglutarate [periplasm]

6. GlcNAc-anhMurNAc transport via diffusion (extracellular to periplasm)
   N-Acetyl-D-glucosamine(anhydrous)N-Acetylmuramic acid [extracellular space] ⇌ N-Acetyl-D-glucosamine(anhydrous)N-Acetylmuramic acid [periplasm]

7. Arbutin transport via diffusion (extracellular to periplasm)
   Arbutin [extracellular space] → Arbutin [periplasm]

8. L-arabinose transport via diffusion (extracellular to periplasm)
   L-Arabinose [extracellular space] ⇌ L-Arabinose [periplasm]

9. L-arginine transport via diffusion (extracellular to periplasm)
   L-Arginine [extracellular space] ⇌ L-Arginine [periplasm]

10. L-asparagine transport via diffusion (extracellular to periplasm)
   L-Asparagine [extracellular space] ⇌ L-Asparagine [periplasm]

11. Arsenite transport via diffusion (extracellular to periplasm)
   Arsenite [extracellular space] ⇌ Arsenite [periplasm]

12. L-aspartate transport via diffusion (extracellular to periplasm)
   L-Aspartate [extracellular space] ⇌ L-Aspartate [periplasm]

13. Beta-alanine transport via diffusion (extracellular to periplasm)
   Beta-Alanine [extracellular space] ⇌ Beta-Alanine [periplasm]

14. Calcium (Ca+2) transport via diffusion (extracellular to periplasm), EC 3.6.3.8
   Calcium [extracellular space] ⇌ Calcium [periplasm]

15. Cadmium (Cd+2) transport via diffusion (extracellular to periplasm)
   Cadmium [extracellular space] ⇌ Cadmium [periplasm]

16. Chitobiose transport via diffusion (extracellular to periplasm)
   N,N'-diacetylchitobiose [extracellular space] ⇌ N,N'-diacetylchitobiose [periplasm]

17. Citrate transport via diffusion (extracellular to periplasm)
   Citrate [extracellular space] ⇌ Citrate [periplasm]

18. Cellobiose transport transport via diffusion extracellular to periplasm
   Cellobiose [extracellular space] ⇌ Cellobiose [periplasm]

19. Chloride (Cl-1) transport via diffusion (extracellular to periplasm)
   Chloride [extracellular space] ⇌ Chloride [periplasm]

20. Chloramphenicol transport via diffusion (extracellular to periplasm)
   Chloramphenicol [extracellular space] ⇌ Chloramphenicol [periplasm]

21. CO2 transport via diffusion (extracellular to periplasm)
   CO2 [extracellular space] ⇌ CO2 [periplasm]
   Genes: none (spontaneous)

22. L-carnitine transport via diffusion (extracellular to periplasm)
   L-Carnitine [extracellular space] ⇌ L-Carnitine [periplasm]

23. 1,5-Diaminopentane transport via diffusion (extracellular to periplasm)
   1,5-Diaminopentane [extracellular space] ⇌ 1,5-Diaminopentane [periplasm]

24. Decanoate transport via diffusion (extracellular to periplasm)
   Decanoate (n-C10:0) [extracellular space] ⇌ Decanoate (n-C10:0) [periplasm]

25. D-serine transport via diffusion (extracellular to periplasm)
   D-Serine [extracellular space] ⇌ D-Serine [periplasm]

26. Ethanolamine transport via diffusion (extracellular)
   Ethanolamine [extracellular space] ⇌ Ethanolamine [periplasm]

27. Iron (II) transport via diffusion (extracellular to periplasm)
   Fe2+ [extracellular space] ⇌ Fe2+ [periplasm]

28. Iron (III) transport via diffusion (extracellular to periplasm)
   Iron (Fe3+) [extracellular space] ⇌ Iron (Fe3+) [periplasm]

29. Glycero-3-phosphocholine transport via diffusion (extracellular to periplasm)
   Sn-Glycero-3-phosphocholine [extracellular space] ⇌ Sn-Glycero-3-phosphocholine [periplasm]

30. Glycero-3-phosphoethanolamine transport via diffusion (extracellular to periplasm)
   Sn-Glycero-3-phosphoethanolamine [extracellular space] ⇌ Sn-Glycero-3-phosphoethanolamine [periplasm]

31. Glycero-3-phospho-1-inositol transport via diffusion (extracellular to periplasm)
   Sn-Glycero-3-phospho-1-inositol [extracellular space] ⇌ Sn-Glycero-3-phospho-1-inositol [periplasm]

32. Glycerophosphserine transport via diffusion (extracellular to periplasm)
   Glycerophosphoserine [extracellular space] ⇌ Glycerophosphoserine [periplasm]

33. D-galactose transport via diffusion (extracellular to periplasm)
   D-Galactose [extracellular space] ⇌ D-Galactose [periplasm]

34. L-glutamine transport via diffusion (extracellular to periplasm)
   L-Glutamine [extracellular space] ⇌ L-Glutamine [periplasm]

35. Glycine betaine transport via diffusion (extracellular to periplasm)
   Glycine betaine [extracellular space] ⇌ Glycine betaine [periplasm]

36. H2O transport via diffusion (extracellular to periplasm)
   H2O [extracellular space] ⇌ H2O [periplasm]
   Genes: none (spontaneous)

37. L-histidine transport via diffusion (extracellular to periplasm)
   L-Histidine [extracellular space] ⇌ L-Histidine [periplasm]

38. Hexanoate transport via diffusion (extracellular to periplasm)
   Hexanoate (n-C6:0) [extracellular space] ⇌ Hexanoate (n-C6:0) [periplasm]

39. Citrate transport via diffusion extracellular to periplasm
   Isocitrate [extracellular space] ⇌ Isocitrate [periplasm]

40. L-alanyl-L-glutamate transport via diffusion (extracellular to periplasm)
   L-alanine-L-glutamate [extracellular space] ⇌ L-alanine-L-glutamate [periplasm]

41. Lactose transport via diffusion (extracellular to periplasm)
   Lactose [extracellular space] ⇌ Lactose [periplasm]

42. L-lysine transport via diffusion (extracellular to periplasm)
   L-Lysine [extracellular space] ⇌ L-Lysine [periplasm]

43. D-mannose transport via diffusion (extracellular to periplasm)
   D-Mannose [extracellular space] ⇌ D-Mannose [periplasm]

44. Methanol transport via diffusion (extracellular to periplasm)
   Methanol [extracellular space] ⇌ Methanol [periplasm]
   Genes: none (spontaneous)

45. D-methionine transport via diffusion (extracellular to periplasm)
   D-Methionine [extracellular space] ⇌ D-Methionine [periplasm]

46. Magnesium (Mg+2) transport via diffusion (extracellular to periplasm)
   Magnesium [extracellular space] ⇌ Magnesium [periplasm]

47. S-methyl-L-methionine transport via diffusion (extracellular to periplasm)
   S-Methyl-L-methionine [extracellular space] ⇌ S-Methyl-L-methionine [periplasm]

48. Ammonia transport via diffusion (extracellular to periplasm)
   Ammonium [extracellular space] ⇌ Ammonium [periplasm]
   Genes: none (spontaneous)

49. Nickel transport via diffusion (extracellular to periplasm)
   Nickel [extracellular space] ⇌ Nickel [periplasm]

50. Nitrite transport via diffusion (extracellular to periplasm)
   Nitrite [extracellular space] ⇌ Nitrite [periplasm]

51. Nitrate transport via diffusion (extracellular to periplasm)
   Nitrate [extracellular space] ⇌ Nitrate [periplasm]

52. Oxygen transport via diffusion (extracellular to periplasm)
   O2 [extracellular space] ⇌ O2 [periplasm]
   Genes: none (spontaneous)

53. Octanoate transport via diffusion (extracellular to periplasm)
   Octanoate (n-C8:0) [extracellular space] ⇌ Octanoate (n-C8:0) [periplasm]

54. Ornithine transport via diffusion (extracellular to periplasm)
   Ornithine [extracellular space] ⇌ Ornithine [periplasm]

55. Phenethylacetaldehyde transport via diffusion (extracellular to periplasm)
   Phenylacetaldehyde [extracellular space] ⇌ Phenylacetaldehyde [periplasm]

56. Phenethylamine transport via diffusion (extracellular to periplasm)
   Phenethylamine [extracellular space] ⇌ Phenethylamine [periplasm]

57. L-phenylalanine transport via diffusion (extracellular to periplasm)
   L-Phenylalanine [extracellular space] ⇌ L-Phenylalanine [periplasm]

58. Propionate transport via diffusion
   Propionate (n-C3:0) [extracellular space] ⇌ Propionate (n-C3:0) [periplasm]

59. L-proline transport via diffusion (extracellular to periplasm)
   L-Proline [extracellular space] ⇌ L-Proline [periplasm]

60. Putrescine transport via diffusion (extracellular to periplasm)
   Putrescine [extracellular space] ⇌ Putrescine [periplasm]

61. Raffinose transport transport via diffusion extracellular to periplasm
   Raffinose [extracellular space] ⇌ Raffinose [periplasm]

62. Ribose transport via diffusion (extracellular to periplasm)
   D-Ribose [extracellular space] ⇌ D-Ribose [periplasm]

63. Selenate transport via diffusion (extracellular to periplasm)
   Selenate [extracellular space] ⇌ Selenate [periplasm]

64. L-serine transport via diffusion (extracellular to periplasm)
   L-Serine [extracellular space] ⇌ L-Serine [periplasm]

65. Shikimate transport via diffusion (extracellular to periplasm)
   Shikimate [extracellular space] ⇌ Shikimate [periplasm]

66. Selenite transport via diffusion (extracellular to periplasm)
   Selenite [extracellular space] ⇌ Selenite [periplasm]

67. Sulfite transport via diffusion (extracellular to periplasm)
   Sulfite [extracellular space] ⇌ Sulfite [periplasm]

68. Sulfate transport via diffusion (extracellular to periplasm)
   Sulfate [extracellular space] ⇌ Sulfate [periplasm]

69. Sucrose transport transport via diffusion (extracellular to periplasm)
   Sucrose [extracellular space] ⇌ Sucrose [periplasm]

70. Sucrose transport via permease
   Sucrose [periplasm] → Sucrose [cytosol]
   Genes: k141_61_208

71. Tetrathionate transport via diffusion extracellular to periplasm
   Tetrathionate [extracellular space] ⇌ Tetrathionate [periplasm]

72. Trehalose transport via diffusion (extracellular to periplasm)
   Trehalose [extracellular space] ⇌ Trehalose [periplasm]

73. L-tryptophan transport via diffusion (extracellular to periplasm)
   L-Tryptophan [extracellular space] ⇌ L-Tryptophan [periplasm]

74. L-tyrosine transport via diffusion (extracellular to periplasm)
   L-Tyrosine [extracellular space] ⇌ L-Tyrosine [periplasm]

75. Uric acid transport
   Urate [extracellular space] ⇌ Urate [periplasm]

76. Uracil transport via diffusion (extracellular to periplasm)
   Uracil [extracellular space] ⇌ Uracil [periplasm]

77. Xanthine transport via diffusion (extracellular to periplasm)
   Xanthine [extracellular space] ⇌ Xanthine [periplasm]

78. D-xylose transport via diffusion (extracellular to periplasm)
   D-Xylose [extracellular space] ⇌ D-Xylose [periplasm]